Organism: Roseburia hominis A2-183
Category: Metabolite Pathway / Metabolic
Propagated by homology from SMP0002096

## Summary
The most common pathway for methylglyoxal detoxification is the glyoxalase system, which is composed of two enzymes that together convert methylglyoxal to (R)-lactate in the presence of glutathione. However, in E. coli, a single enzyme, glyoxalase III, catalyzes this conversion in a single step without involvement of glutathione. Activity of glyoxalase III increases at the transition to stationary phase and expression is dependent on RpoS, suggesting that this pathway may be important during stationary phase. (EcoCyc)

Pathway: Methylglyoxal Degradation II (SMP0530187)